AGORA 1.03 Eubacterium ventriosum ATCC 27560: Purine synthesis
Organism: Eubacterium ventriosum ATCC 27560
11 reactions and 10 genes.

1. adenylsuccinate lyase, EC 4.3.2.2
   N6-(1,2-Dicarboxyethyl)-AMP <-> AMP + Fumarate  (cytosol)
   Genes: 411463.4.peg.581

2. adenylosuccinate lyase, EC 4.3.2.2
   (S)-2-[5-Amino-1-(5-phospho-D-ribosyl)imidazole-4-carboxamido]succinate <-> 5-Amino-1-(5-Phospho-D-ribosyl)imidazole-4-carboxamide + Fumarate  (cytosol)
   Genes: 411463.4.peg.581

3. Phosphoribosylaminoimidazolecarboxamide Formyltransferase, EC 2.1.2.3
   10-Formyltetrahydrofolate + 5-Amino-1-(5-Phospho-D-ribosyl)imidazole-4-carboxamide <-> 5-Formamido-1-(5-phospho-D-ribosyl)imidazole-4-carboxamide + 5,6,7,8-Tetrahydrofolate  (cytosol)
   Genes: 411463.4.peg.230

4. IMP Cyclohydrolase, EC 2.1.2.3, 3.5.4.10
   H2O + IMP <-> 5-Formamido-1-(5-phospho-D-ribosyl)imidazole-4-carboxamide  (cytosol)
   Genes: 411463.4.peg.231

5. Glutamine Phosphoribosyldiphosphate Amidotransferase, EC 2.4.2.14
   L-glutamine + H2O + 5-Phospho-alpha-D-ribose 1-diphosphate -> L-glutamate(1-) + Diphosphate + 5-Phospho-beta-D-ribosylamine  (cytosol)
   Genes: 411463.4.peg.580

6. phosphoribosylglycinamide synthetase
   ATP + Glycine + 5-Phospho-beta-D-ribosylamine -> ADP + N1-(5-Phospho-D-ribosyl)glycinamide + H+ + phosphate  (cytosol)
   Genes: 411463.4.peg.615

7. phosphoribosylglycinamide formyltransferase, irreversible
   10-Formyltetrahydrofolate + N1-(5-Phospho-D-ribosyl)glycinamide -> N2-Formyl-N1-(5-phospho-D-ribosyl)glycinamide + H+ + 5,6,7,8-Tetrahydrofolate  (cytosol)
   Genes: 411463.4.peg.614

8. Phosphoribosylformylglycinamidine Synthase, EC 6.3.5.3
   ATP + N2-Formyl-N1-(5-phospho-D-ribosyl)glycinamide + L-glutamine + H2O -> ADP + 2-(Formamido)-N1-(5-phospho-D-ribosyl)acetamidine + L-glutamate(1-) + H+ + phosphate  (cytosol)
   Genes: 411463.4.peg.598

9. phosphoribosylaminoimidazole synthase, EC 6.3.3.1
   ATP + 2-(Formamido)-N1-(5-phospho-D-ribosyl)acetamidine -> ADP + 5-amino-1-(5-phospho-D-ribosyl)imidazole + 2 H+ + phosphate  (cytosol)
   Genes: 411463.4.peg.613

10. Phosphoribosylaminoimidazole carboxylase
   5-amino-1-(5-phospho-D-ribosyl)imidazole + ATP + Bicarbonate -> 5-amino-1-(5-phospho-D-ribosyl)imidazole-4-carboxylate + ADP + H+ + phosphate  (cytosol)
   Genes: 411463.4.peg.612

11. phosphoribosylaminoimidazolesuccinocarboxamide synthase, EC 6.3.2.6
   5-amino-1-(5-phospho-D-ribosyl)imidazole-4-carboxylate + L-aspartate(1-) + ATP -> (S)-2-[5-Amino-1-(5-phospho-D-ribosyl)imidazole-4-carboxamido]succinate + ADP + H+ + phosphate  (cytosol)
   Genes: 411463.4.peg.1611

Genes: 411463.4.peg.581, 411463.4.peg.230, 411463.4.peg.612, 411463.4.peg.614, 411463.4.peg.580, 411463.4.peg.231, 411463.4.peg.615, 411463.4.peg.613, 411463.4.peg.1611, 411463.4.peg.598